Glycerolipid metabolism in Klebsiella pneumoniae subsp. pneumoniae (strain HS11286)
Subsystem of Path2Models BMID000000141062, a genome-scale metabolic model of Klebsiella pneumoniae subsp. pneumoniae (strain HS11286). It holds 14 reactions and 21 genes.
The model assigns no subsystems; reactions are grouped by the KEGG pathway of their KEGG reaction, so a group may be only a fragment of its pathway. Arrows are two-way because the pipeline did not curate directions.

reaction | equation | compartment | EC | gene rule | PMID
MNXR2756_i: ATP:(R)-glycerate 3-phosphotransferase | H(+) + 3-phospho-D-glycerate + ADP ⇌ D-glycerate + ATP | intracellular | 2.7.1.31 | KPHS_42060 or KPHS_46710 | -
MNXR1537_i: ATP:glycerone phosphotransferase | H(+) + ADP + glycerone phosphate ⇌ ATP + glycerone | intracellular | 2.7.1.29 | KPHS_46270 or KPHS_46280 or KPHS_46300 | -
MNXR2755_i: glycerol:NAD+ 2-oxidoreductase | H(+) + NADH(2-) + glycerone ⇌ NAD(+) + alditol | intracellular | 1.1.1.1, 1.1.1.14, 1.1.1.287, 1.1.1.6, 1.1.99.22 | KPHS_00940 or KPHS_46250 | -
MNXR2771_i: ATP:glycerol 3-phosphotransferase | H(+) + sn-glycerol 3-phosphate(2-) + ADP ⇌ ATP + alditol | intracellular | 2.7.1.30 | KPHS_14320 or KPHS_51770 | -
MNXR7130_i: glycerol hydro-lyase (3-hydroxypropanal-forming) | alditol ⇌ 3-hydroxypropanal + H2O | intracellular | 4.2.1.30 | KPHS_46170 or KPHS_46180 or KPHS_46190 | -
MNXR7174_i: propane-1,3-diol:NAD+ 1-oxidoreductase | H(+) + NADH(2-) + 3-hydroxypropanal ⇌ propane-1,3-diol + NAD(+) | intracellular | 1.1.1.202 | KPHS_46210 | -
MNXR6857_i: glycerol:NADP+ 2-oxidoreductase (glycerone-forming) | H(+) + glycerone + NADPH ⇌ NADP(+) + alditol | intracellular | 1.1.1.-, 1.1.1.156 | KPHS_00940 or KPHS_46250 | -
MNXR2452_i: sn-glycerol-3-phosphate phosphohydrolase | H2O + sn-glycerol 3-phosphate(2-) ⇌ alditol + phosphate | intracellular | 3.1.3.21 | KPHS_14320 or KPHS_51770 | -
MNXR36039_i: Digalactosyl-diacylglycerol galactohydrolase | 3-[alpha-D-galactosyl-(1->6)-beta-D-galactosyl]-1,2-diacyl-sn-glycerol + H2O ⇌ D-galactopyranose + 1,2-diacyl-3-beta-D-galactosyl-sn-glycerol | intracellular | 3.2.1.22 | KPHS_00550 or KPHS_03480 | -
MNXR7806_i: acyl-CoA:1-acyl-sn-glycerol-3-phosphate 2-O-acyltransferase | a 1,2-diacylglycerol-3-phosphate + CoA ⇌ 1-acyl-sn-glycerol 3-phosphate + acyl-CoA | intracellular | 2.3.1.51 | KPHS_45630 | -
MNXR6027_i: acyl-CoA:sn-glycerol-3-phosphate 1-O-acyltransferase | CoA + 1-acyl-sn-glycerol 3-phosphate ⇌ acyl-CoA + sn-glycerol 3-phosphate(2-) | intracellular | 2.3.1.15 | KPHS_02640 or KPHS_19670 or KPHS_45920 | -
MNXR59776_i: Phosphatidylglycerol:membrane-derived-oligosaccharide-D-glucose glycerophosphotransferase | Diglucosyl-diacylglycerol + sn-glycerol 3-phosphate(2-) ⇌ Glycerophosphoglycoglycerolipid + 1,2-diacyl-sn-glycerol | intracellular | 2.7.8.20 | KPHS_06630 | -
MNXR1417_i: ATP:1,2-diacylglycerol 3-phosphotransferase | H(+) + a 1,2-diacylglycerol-3-phosphate + ADP ⇌ ATP + 1,2-diacyl-sn-glycerol | intracellular | 2.7.1.107 | KPHS_02650 | -
MNXR4097_i: 1,2-diacyl-sn-glycerol 3-phosphate phosphohydrolase | 1,2-diacyl-sn-glycerol + phosphate ⇌ a 1,2-diacylglycerol-3-phosphate + H2O | intracellular | 3.1.3.4, 3.1.3.81 | KPHS_02650 | -